Purine metabolism in Lentilactobacillus kefiri DSM 20587 = JCM 5818
Subsystem of Lactobacillus kefiri DSM 20587 = JCM 5818 (Tjmoutinho/Lactobacillus), a genome-scale metabolic model of Lentilactobacillus kefiri DSM 20587 = JCM 5818. It holds 57 reactions and 58 genes.
The model file names no subsystems; reactions are grouped by the subsystem or pathway that their identifiers have in BiGG, VMH, KEGG or MetaCyc, so a group may be only a fragment of its pathway.

reaction | equation | compartment | EC | gene rule | PMID
rxn00062_c: ATP phosphohydrolase (protein-secreting) | H2O + ATP => ADP + Phosphate + H+ | cytosol | 3.6.1.15, 3.6.1.3, 3.6.1.5 | 1423764_._4_._peg_._1257 or 1423764_._4_._peg_._1258 or 1423764_._4_._peg_._3016 or 1423764_._4_._peg_._3017 | -
rxn00242_c: guanosine-3',5'-bis(diphosphate) 3'-diphosphohydrolase | H2O + Guanosine 3',5'-bis(diphosphate) => PPi + GDP | cytosol | 3.1.7.2 | 1423764_._4_._peg_._881 | -
rxn00097_c: ATP:AMP phosphotransferase | ATP + AMP + H+ <=> 2 ADP | cytosol | 2.7.4.3 | 1423764_._4_._peg_._1087 | -
rxn00790_c: 5-phosphoribosylamine:diphosphate phospho-alpha-D-ribosyltransferase (glutamate-amidating) | H2O + L-Glutamine + PRPP => PPi + L-Glutamate + H+ + 5-Phosphoribosylamine | cytosol | 2.4.2.14 | 1423764_._4_._peg_._1659 or 1423764_._4_._peg_._2021 | -
rxn02895_c: 5-Phospho-D-ribosylamine:glycine ligase (ADP-forming) | ATP + Glycine + 5-Phosphoribosylamine => ADP + Phosphate + H+ + GAR | cytosol | 6.3.4.13 | 1423764_._4_._peg_._1652 or 1423764_._4_._peg_._1653 | -
rxn03004_c: 10-Formyltetrahydrofolate:5'-phosphoribosylglycinamide formyltransferase | 10-Formyltetrahydrofolate + GAR <=> H+ + Tetrahydrofolate + N-Formyl-GAR | cytosol | 2.1.2.2 | 1423764_._4_._peg_._1655 or 1423764_._4_._peg_._1655 | -
rxn03137_c: 10-Formyltetrahydrofolate:5'-phosphoribosyl-5-amino-4-imidazolecarboxamide formyltransferase | 10-Formyltetrahydrofolate + AICAR <=> Tetrahydrofolate + FAICAR | cytosol | 2.1.2.3 | 1423764_._4_._peg_._1654 and 1423764_._4_._peg_._1654 | -
rxn00832_c: IMP 1,2-hydrolase (decyclizing) | H2O + IMP <=> FAICAR | cytosol | 2.1.2.3, 3.5.4.10 | 1423764_._4_._peg_._1654 and 1423764_._4_._peg_._1654 | -
rxn03084_c: 5'-Phosphoribosylformylglycinamide:L-glutamine amido-ligase (ADP-forming) | H2O + ATP + L-Glutamine + N-Formyl-GAR => ADP + Phosphate + L-Glutamate + H+ + 5'-Phosphoribosylformylglycinamidine | cytosol | 6.3.5.3 | (1423764_._4_._peg_._1661 or 1423764_._4_._peg_._1662 or 1423764_._4_._peg_._1663) and (1423764_._4_._peg_._1664 or 1423764_._4_._peg_._1665) | -
rxn02937_c: 2-(Formamido)-N1-(5-phosphoribosyl)acetamidine cyclo-ligase (ADP-forming) | ATP + 5'-Phosphoribosylformylglycinamidine <=> ADP + Phosphate + H+ + AIR | cytosol | 6.3.3.1 | (1423764_._4_._peg_._1657 or 1423764_._4_._peg_._1658) or (1423764_._4_._peg_._1657 or 1423764_._4_._peg_._1658) | -
rxn00132_c: Adenosine 5'-monophosphate phosphohydrolase | H2O + AMP => Phosphate + Adenosine | cytosol | 3.1.3.5 | 1423764_._4_._peg_._2225 or 1423764_._4_._peg_._2823 | -
rxn00927_c: Adenosine ribohydrolase | H2O + Adenosine <=> D-Ribose + Adenine | cytosol | 3.2.2.1, 3.2.2.7, 3.2.2.8 | 1423764_._4_._peg_._202 or 1423764_._4_._peg_._3652 | -
rxn01545_c: Xanthosine ribohydrolase | H2O + Xanthosine <=> D-Ribose + XAN | cytosol | 3.2.2.1, 3.2.2.8 | 1423764_._4_._peg_._202 or 1423764_._4_._peg_._3652 | -
rxn01299_c: Inosine ribohydrolase | H2O + Inosine <=> D-Ribose + HYXN | cytosol | 3.2.2.1, 3.2.2.2, 3.2.2.8 | 1423764_._4_._peg_._202 or 1423764_._4_._peg_._3652 | -
rxn01226_c: Guanosine ribohydrolase | H2O + Guanosine <=> D-Ribose + Guanine | cytosol | 3.2.2.1, 3.2.2.8 | 1423764_._4_._peg_._202 or 1423764_._4_._peg_._3652 | -
rxn01548_c: guanosine:phosphate alpha-D-ribosyltransferase | Phosphate + Guanosine <=> Guanine + Ribose 1-phosphate | cytosol | 2.4.2.1, 2.4.2.15 | 1423764_._4_._peg_._1041 | -
rxn00915_c: GMP:diphosphate 5-phospho-alpha-D-ribosyltransferase | PRPP + Guanine => PPi + H+ + GMP | cytosol | 2.4.2.22, 2.4.2.7, 2.4.2.8 | 1423764_._4_._peg_._1342 | -
rxn00837_c: inosine-5'-phosphate:NADP+ oxidoreductase (aminating) | NADPH + 2 H+ + GMP => NADP + NH3 + IMP | cytosol | 1.6.6.8, 1.7.1.7 | 1423764_._4_._peg_._3170 | -
rxn00838_c: IMP:L-aspartate ligase (GDP-forming) | GTP + L-Aspartate + IMP => Phosphate + GDP + 2 H+ + Adenylosuccinate | cytosol | 6.3.4.4 | 1423764_._4_._peg_._3169 | -
rxn00800_c: N6-(1,2-dicarboxyethyl)AMP AMP-lyase (fumarate-forming) | Adenylosuccinate <=> AMP + Fumarate | cytosol | 4.3.2.2 | 1423764_._4_._peg_._3168 or 1423764_._4_._peg_._3168 | -
rxn03136_c: 1-(5'-Phosphoribosyl)-5-amino-4-(N-succinocarboxamide)-imidazole AMP-lyase | SAICAR <=> H+ + Fumarate + AICAR | cytosol | 4.3.2.2 | 1423764_._4_._peg_._3168 or 1423764_._4_._peg_._3168 | -
rxn00831_c: Inosine 5'-monophosphate phosphohydrolase | H2O + IMP => Phosphate + Inosine | cytosol | 3.1.3.5, 3.1.3.99 | 1423764_._4_._peg_._2225 or 1423764_._4_._peg_._2823 | -
rxn01358_c: inosine:phosphate alpha-D-ribosyltransferase | Phosphate + Inosine <=> HYXN + Ribose 1-phosphate | cytosol | 2.4.2.1, 2.4.2.15 | 1423764_._4_._peg_._1041 | -
rxn00836_c: IMP:diphosphate phospho-D-ribosyltransferase | PRPP + HYXN => PPi + H+ + IMP | cytosol | 2.4.2.8 | 1423764_._4_._peg_._1342 | -
rxn00834_c: IMP:NAD+ oxidoreductase | H2O + NAD + IMP <=> NADH + H+ + XMP | cytosol | 1.1.1.205 | 1423764_._4_._peg_._2858 | -
rxn01961_c: Xanthosine 5'-phosphate phosphohydrolase | H2O + XMP => Phosphate + Xanthosine | cytosol | 3.1.3.5 | 1423764_._4_._peg_._2225 or 1423764_._4_._peg_._2823 | -
rxn01649_c: Xanthosine:orthophosphate ribosyltransferase | Phosphate + Xanthosine <=> XAN + Ribose 1-phosphate | cytosol | 2.4.2.-, 2.4.2.1 | 1423764_._4_._peg_._1041 | -
rxn01544_c: XMP:pyrophosphate phosphoribosyltransferase | PRPP + XAN => PPi + H+ + XMP | cytosol | 2.4.2.22, 2.4.2.8 | 1423764_._4_._peg_._1342 or 1423764_._4_._peg_._1068 | -
rxn00917_c: Xanthosine-5'-phosphate:L-glutamine amido-ligase (AMP-forming) | H2O + ATP + L-Glutamine + XMP => PPi + AMP + L-Glutamate + 3 H+ + GMP | cytosol | 6.3.5.2 | - | -
rxn00913_c: Guanosine 5'-monophosphate phosphohydrolase | H2O + GMP => Phosphate + Guanosine | cytosol | 3.1.3.5 | 1423764_._4_._peg_._2225 or 1423764_._4_._peg_._2823 | -
rxn00239_c: ATP:GMP phosphotransferase | ATP + H+ + GMP <=> ADP + GDP | cytosol | 2.7.4.8 | (1423764_._4_._peg_._2371 or 1423764_._4_._peg_._2372) or (1423764_._4_._peg_._2371 or 1423764_._4_._peg_._2372) | -
rxn01138_c: Adenosine:phosphate alpha-D-ribosyltransferase | Phosphate + Adenosine <=> Adenine + Ribose 1-phosphate | cytosol | 2.4.2.1 | 1423764_._4_._peg_._1041 | -
rxn00139_c: AMP:diphosphate phospho-D-ribosyltransferase | PRPP + Adenine => PPi + AMP + H+ | cytosol | 2.4.2.7, 2.4.2.8 | 1423764_._4_._peg_._1159 or 1423764_._4_._peg_._2582 | -
rxn01859_c: Deoxyadenosine:orthophosphate ribosyltransferase | Phosphate + Deoxyadenosine <=> Adenine + deoxyribose-1-phosphate | cytosol | 2.4.2.1 | 1423764_._4_._peg_._1041 | -
rxn01446_c: Deoxyguanosine:orthophosphate ribosyltransferase | Phosphate + Deoxyguanosine <=> Guanine + deoxyribose-1-phosphate | cytosol | 2.4.2.1, 2.4.2.4 | 1423764_._4_._peg_._1041 | -
rxn01225_c: Guanine aminohydrolase | H2O + H+ + Guanine => NH3 + XAN | cytosol | 3.5.4.3 | 1423764_._4_._peg_._3339 | -
rxn01985_c: Deoxyinosine:orthophosphate ribosyltransferase | Phosphate + Deoxyinosine <=> HYXN + deoxyribose-1-phosphate | cytosol | 2.4.2.1, 2.4.2.4 | 1423764_._4_._peg_._1041 | -
rxn06205_c: urate-3-ribonucleoside:phosphate D-ribosyltransferase | Phosphate + Urate-3-ribonucleoside <=> Urate + Ribose 1-phosphate | cytosol | 2.4.2.16 | 1423764_._4_._peg_._1039 | -
rxn03147_c: 1-(5-Phosphoribosyl)-5-amino-4-carboxyimidazole:L-aspartate ligase (ADP-forming) | ATP + L-Aspartate + 5'-Phosphoribosyl-4-carboxy-5-aminoimidazole => ADP + Phosphate + H+ + SAICAR | cytosol | 6.3.2.6 | 1423764_._4_._peg_._1667 or (1423764_._4_._peg_._1657 or 1423764_._4_._peg_._1658) | -
rxn00775_c: ADPribose ribophosphohydrolase | H2O + ADPribose => AMP + 2 H+ + ribose-5-phosphate | cytosol | 3.6.1.-, 3.6.1.13, 3.6.1.21 | 1423764_._4_._peg_._1801 | -
rxn05231_c: 2'-Deoxyadenosine 5'-diphosphate:oxidized-thioredoxin 2'-oxidoreductase | ADP + trdrd => H2O + dADP + trdox | cytosol | 1.17.4.1 | (1423764_._4_._peg_._1632 or 1423764_._4_._peg_._1633 or 1423764_._4_._peg_._1634 or 1423764_._4_._peg_._1636) and 1423764_._4_._peg_._1510 and 1423764_._4_._peg_._1631 | -
rxn01127_c: ATP:dAMP phosphotransferase | ATP + H+ + dAMP <=> ADP + dADP | cytosol | 2.7.4.11, 2.7.4.3 | 1423764_._4_._peg_._1087 | -
rxn00303_c: ATP:GTP 3'-diphosphotransferase | ATP + GTP <=> AMP + 2 H+ + Guanosine 5'-triphosphate,3'-diphosphate | cytosol | 2.7.6.5 | 1423764_._4_._peg_._881 or (1423764_._4_._peg_._2011 or 1423764_._4_._peg_._3552 or 1423764_._4_._peg_._3553 or 1423764_._4_._peg_._3554) | -
rxn02521_c: 2',3'-Cyclic AMP 3'-nucleotidohydrolase | H2O + 2',3'-Cyclic AMP => H+ + 3'-AMP | cytosol | 3.1.4.16 | 1423764_._4_._peg_._2824 | -
rxn03483_c: 2',3'-Cyclic GMP 3'-nucleotidohydrolase | H2O + 2',3'-Cyclic GMP => H+ + Gp | cytosol | 3.1.4.16 | 1423764_._4_._peg_._2824 | -
rxn05233_c: 2'-Deoxyguanosine 5'-diphosphate:oxidized-thioredoxin 2'-oxidoreductase | GDP + trdrd => H2O + dGDP + trdox | cytosol | 1.17.4.1 | (1423764_._4_._peg_._1632 or 1423764_._4_._peg_._1633 or 1423764_._4_._peg_._1634 or 1423764_._4_._peg_._1636) and 1423764_._4_._peg_._1510 and 1423764_._4_._peg_._1631 | -
rxn01509_c: ATP:(d)GMP phosphotransferase | ATP + H+ + dGMP <=> ADP + dGDP | cytosol | 2.7.4.12, 2.7.4.8 | (1423764_._4_._peg_._2371 or 1423764_._4_._peg_._2372) or (1423764_._4_._peg_._2371 or 1423764_._4_._peg_._2372) | -
rxn00114_c: ATP:carbamate phosphotransferase | ATP + CO2 + NH3 <=> ADP + 2 H+ + Carbamoylphosphate | cytosol | 2.7.2.2 | 1423764_._4_._peg_._2841 | -
rxn04453_c: 5-Hydroxyisourate amidohydrolase | H2O + 5-Hydroxyisourate => H+ + 5-Hydroxy-2-oxo-4-ureido-2,5-dihydro-1H-imidazole-5-carboxylate | cytosol | 3.5.2.17 | 1423764_._4_._peg_._2732 | -
rxn04457_c: rxn04457 | 5-Hydroxy-2-oxo-4-ureido-2,5-dihydro-1H-imidazole-5-carboxylate => CO2 + (R)-Allantoin | cytosol | - | - | -
rxn01747_c: allantoate amidinohydrolase (decarboxylating) | H2O + 2 H+ + Allantoate => CO2 + NH3 + Ureidoglycine | cytosol | 3.5.3.9 | 1423764_._4_._peg_._2984 | -
rxn03842_c: Ureidoglycine aminohydrolase | H2O + Ureidoglycine <=> NH3 + Ureidoglycolate | cytosol | 3.5.3.-, 3.5.3.26 | 1423764_._4_._peg_._2984 or (1423764_._4_._peg_._3102 or 1423764_._4_._peg_._3103) | -
rxn03323_c: rxn03323 | H2O + 2 H+ + 5-Ureido-4-imidazole carboxylate <=> CO2 + NH3 + 5-Amino-4-imidazole carboxylate | cytosol | 3.5.3.- | 1423764_._4_._peg_._3102 or 1423764_._4_._peg_._3103 | -
rxn01445_c: 2'-Deoxyguanosine 5'-monophosphate phosphohydrolase | H2O + dGMP => Phosphate + Deoxyguanosine | cytosol | 3.1.3.5 | 1423764_._4_._peg_._2225 or 1423764_._4_._peg_._2823 | -
rxn01444_c: ATP:deoxyguanosine 5'-phosphotransferase | ATP + Deoxyguanosine <=> ADP + H+ + dGMP | cytosol | 2.7.1.113 | ((1423764_._4_._peg_._1126 or 1423764_._4_._peg_._1127 or 1423764_._4_._peg_._737 or 1423764_._4_._peg_._738) and (1423764_._4_._peg_._1126 or 1423764_._4_._peg_._1127 or 1423764_._4_._peg_._737 or 1423764_._4_._peg_._738)) or (1423764_._4_._peg_._1126 or 1423764_._4_._peg_._1127 or 1423764_._4_._peg_._737 or 1423764_._4_._peg_._738) | -
rxn01508_c: ATP:deoxyadenosine 5'-phosphotransferase | ATP + Deoxyadenosine <=> ADP + H+ + dAMP | cytosol | 2.7.1.76 | (1423764_._4_._peg_._1126 or 1423764_._4_._peg_._1127 or 1423764_._4_._peg_._737 or 1423764_._4_._peg_._738) and (1423764_._4_._peg_._1126 or 1423764_._4_._peg_._1127 or 1423764_._4_._peg_._737 or 1423764_._4_._peg_._738) | -
rxn01507_c: 2'-Deoxyadenosine 5'-monophosphate phosphohydrolase | H2O + dAMP => Phosphate + Deoxyadenosine | cytosol | 3.1.3.5 | 1423764_._4_._peg_._2225 or 1423764_._4_._peg_._2823 | -